Organism: Bos taurus
Category: Metabolic
Propagated by homology from PW024510

Summary:
A triglyceride (TG, triacylglycerol, TAG, or triacylglyceride) is an ester derived from glycerol and three fatty acids. Triglycerides are the main constituents of body fat in humans and other animals, as well as vegetable fat. They are also present in the blood to enable the bidirectional transference of adipose fat and blood glucose from the liver, and are a major component of human skin oils. (Wikipedia) De novo biosynthesis of triglycerides is also known as the phosphatidic acid pathway, and it is mainly associated with the liver and adipose tissue. All membrane-localized enzymes are coloured dark green in the image. First, dihydroxyacetone phosphate (or glycerone phosphate) from glycolysis is used by the cytosolic enzyme glycerol-3-phosphate dehydrogenase [NAD(+)] to synthesize sn-glycerol 3-phosphate. Second, the mitochondrial outer membrane enzyme glycerol-3-phosphate acyltransferase esterifies an acyl-group to the sn-1 position of sn-glycerol 3-phosphate to form 1-acyl-sn-glycerol 3-phosphate (lysophosphatidic acid or LPA). The next three steps are localized to the endoplasmic reticulum membrane. The enzyme 1-acyl-sn-glycerol-3-phosphate acyltransferase converts LPA into phosphatidic acid (1,2-diacyl-sn-glycerol 3-phosphate) by esterifying an acyl-group to the sn-2 position of the glycerol backbone. Next, magnesium-dependent phosphatidate phosphatase catalyzes the conversion of phosphatidic acid into diacylglycerol. Last, the enzyme diacylglycerol O-acyltransferase synthesizes triacylglycerol from diacylglycerol and a fatty acyl-CoA.

Proteins:
Glycerol-3-phosphate dehydrogenase [NAD(+)], cytoplasmic (GPD1, Q5EA88)

Metabolites:
Clupanodonoyl-CoA; Coenzyme A; DG(22:1(13Z)/18:3(6Z,9Z,12Z)/0:0); Dihydroxyacetone phosphate; Erucoyl-CoA; Glycerol 3-phosphate; Hydrogen Ion; LysoPA(22:1(13Z)/0:0); NAD; NADH; PA(22:1(13Z)/18:3(6Z,9Z,12Z)); Phosphate; TG(22:1(13Z)/18:3(6Z,9Z,12Z)/22:5(7Z,10Z,13Z,16Z,19Z)); Water; γ-Linolenoyl-CoA

Reactions among these elements:
1. Dihydroxyacetone phosphate + NADH => Glycerol 3-phosphate + NAD; enzyme: Glycerol-3-phosphate dehydrogenase [NAD(+)], cytoplasmic (GPD1)
2. Erucoyl-CoA + Glycerol 3-phosphate => Coenzyme A + LysoPA(22:1(13Z)/0:0); enzyme: Glycerol-3-phosphate acyltransferase (GNPAT)
3. LysoPA(22:1(13Z)/0:0) + γ-Linolenoyl-CoA => Coenzyme A + PA(22:1(13Z)/18:3(6Z,9Z,12Z)); enzyme: 1-Acyl-sn-glycerol-3-phosphate acyltransferase
4. PA(22:1(13Z)/18:3(6Z,9Z,12Z)) + Water => DG(22:1(13Z)/18:3(6Z,9Z,12Z)/0:0) + Phosphate; enzyme: Phosphatidate phosphatase
5. DG(22:1(13Z)/18:3(6Z,9Z,12Z)/0:0) + Clupanodonoyl-CoA => TG(22:1(13Z)/18:3(6Z,9Z,12Z)/22:5(7Z,10Z,13Z,16Z,19Z)) + Coenzyme A; enzyme: Diacylglycerol O-acyltransferase

Pathway: De Novo Triacylglycerol Biosynthesis TG(22:1(13Z)/18:3(6Z,9Z,12Z)/22:5(7Z,10Z,13Z,16Z,19Z)) (PW157826)